Cardiolipin Biosynthesis CL(i-13:0/a-17:0/i-15:0/i-15:0) (SMP0056081, PW056999)

Organism: Homo sapiens
Category: Disease

Description:
Cardiolipin (CL) is an important component of the inner mitochondrial membrane where it constitutes about 20% of the total lipid composition. It is essential for the optimal function of numerous enzymes that are involved in mitochondrial energy metabolism. (Wikipedia) Cardiolipin biosynthesis occurs mainly in the mitochondria, but there also exists an alternative synthesis route for CDP-diacylglycerol that takes place in the endoplasmic reticulum. This second route may supplement this pathway. All membrane-localized enzymes are coloured dark green in the image. First, dihydroxyacetone phosphate (or glycerone phosphate) from glycolysis is used by the cytosolic enzyme glycerol-3-phosphate dehydrogenase [NAD(+)] to synthesize sn-glycerol 3-phosphate. Second, the mitochondrial outer membrane enzyme glycerol-3-phosphate acyltransferase esterifies an acyl-group to the sn-1 position of sn-glycerol 3-phosphate to form 1-acyl-sn-glycerol 3-phosphate (lysophosphatidic acid or LPA). Third, the enzyme 1-acyl-sn-glycerol-3-phosphate acyltransferase converts LPA into phosphatidic acid (PA or 1,2-diacyl-sn-glycerol 3-phosphate) by esterifying an acyl-group to the sn-2 position of the glycerol backbone. PA is then transferred to the inner mitochondrial membrane to continue cardiolipin synthesis. Fourth, magnesium-dependent phosphatidate cytidylyltransferase catalyzes the conversion of PA into CDP-diacylglycerol. Fifth, CDP-diacylglycerol--glycerol-3-phosphate 3-phosphatidyltransferase synthesizes phosphatidylglycerophosphate (PGP). Sixth, phosphatidylglycerophosphatase and protein-tyrosine phosphatase dephosphorylates PGP to form phosphatidylglycerol (PG). Last, cardiolipin synthase catalyzes the synthesis of cardiolipin by transferring a phosphatidyl group from a second CDP-diacylglycerol to PG. It requires a divalent metal cation cofactor. Newly synthesized cardiolipins undergo remodeling, a process carried out by the enzyme tafazzin. A mutated tafazzin gene disrupts this post-synthetic remodeling and causes Barth syndrome (BTHS), an X-linked human disease (PMID: 16973164). BTHS patients seem to lack acyl specificity and consequently, many potential cardiolipin species can exist (PMID: 16226238).

Steps:
1. NADH + Dihydroxyacetone phosphate + Hydrogen Ion => NAD + Glycerol 3-phosphate; catalysed by Glycerol-3-phosphate dehydrogenase [NAD(+)], cytoplasmic (GPD1)
2. Isotridecanoyl-CoA + Glycerol 3-phosphate => Coenzyme A + LPA(i-13:0/0:0); catalysed by Glycerol-3-phosphate acyltransferase 1, mitochondrial (GPAM)
3. Anteisoheptadecanoyl-CoA + LPA(i-13:0/0:0) => Coenzyme A + PA(i-13:0/a-17:0); catalysed by 1-acyl-sn-glycerol-3-phosphate acyltransferase epsilon (AGPAT5)
4. Cytidine triphosphate + PA(i-13:0/a-17:0) => CDP-DG(i-13:0/a-17:0) + Pyrophosphate; catalysed by Phosphatidate cytidylyltransferase 2 (CDS2); EC 2.7.7.41
5. CDP-DG(i-13:0/a-17:0) + Glycerol 3-phosphate => Cytidine monophosphate + PGP(i-13:0/a-17:0); catalysed by CDP-diacylglycerol--glycerol-3-phosphate 3-phosphatidyltransferase, mitochondrial (PGS1); EC 2.7.8.5
6. Water + PGP(i-13:0/a-17:0) => PG(i-13:0/a-17:0) + Phosphate; catalysed by Phosphatidylglycerophosphatase and protein-tyrosine phosphatase 1 (PTPMT1)
7. PG(i-13:0/a-17:0) + CDP-DG(i-15:0/i-15:0) => Cytidine monophosphate + CL(i-13:0/a-17:0/i-15:0/i-15:0); catalysed by Cardiolipin synthase (CRLS1)

Linked pathways:
Glycolysis via Dihydroxyacetone phosphate

Proteins:
Phosphatidate cytidylyltransferase 2 (CDS2, O95674); Cardiolipin synthase (CRLS1, Q9UJA2); CDP-diacylglycerol--glycerol-3-phosphate 3-phosphatidyltransferase, mitochondrial (PGS1, Q32NB8); Glycerol-3-phosphate acyltransferase 1, mitochondrial (GPAM, Q9HCL2); Glycerol-3-phosphate dehydrogenase [NAD(+)], cytoplasmic (GPD1, P21695); Phosphatidylglycerophosphatase and protein-tyrosine phosphatase 1 (PTPMT1, Q8WUK0); 1-acyl-sn-glycerol-3-phosphate acyltransferase epsilon (AGPAT5, Q9NUQ2)

Metabolites:
Anteisoheptadecanoyl-CoA; CDP-DG(i-13:0/a-17:0); CDP-DG(i-15:0/i-15:0); CL(i-13:0/a-17:0/i-15:0/i-15:0); Coenzyme A; Cytidine monophosphate; Cytidine triphosphate; Dihydroxyacetone phosphate; Glycerol 3-phosphate; Hydrogen Ion; Isotridecanoyl-CoA; LPA(i-13:0/0:0); NAD; NADH; PA(i-13:0/a-17:0); PG(i-13:0/a-17:0); PGP(i-13:0/a-17:0); Phosphate; Pyrophosphate; Water

References:
PMID 16678169, PMID 21173190, PMID 22409430, PMID 18238778, PMID 16460752, PMID 24549054, PMID 7772607, PMID 14702039, PMID 17974005